ModelinRefCondition_asp_L_c (bgoli/cbmpy-dev): tRNA charging
Organism: an organism or community that the file does not name
19 reactions.
The model file names no subsystems; reactions are grouped by the subsystem or pathway that their identifiers have in BiGG, VMH, KEGG or MetaCyc, so a group may be only a fragment of its pathway.

1. Seryl-tRNA synthetase (SERTRS), EC 6.1.1.11
   ATP + L-Serine + tRNA(Ser) => Diphosphate + AMP + L-Seryl-tRNA(Ser)  (cytosol)

2. Threonyl-tRNA synthetase (THRTRS), EC 6.1.1.3
   ATP + L-Threonine + tRNA(Thr) => Diphosphate + AMP + L-Threonyl-tRNA(Thr)  (cytosol)

3. Prolyl-tRNA synthetase (PROTRS), EC 6.1.1.15
   ATP + L-Proline + tRNA(Pro) => Diphosphate + AMP + L-Prolyl-tRNA(Pro)  (cytosol)

4. Tryptophanyl-tRNA synthetase (TRPTRS), EC 6.1.1.2
   ATP + L-Tryptophan + tRNA(Trp) => Diphosphate + AMP + L-Tryptophanyl-tRNA(Trp)  (cytosol)

5. Aspartyl-tRNA synthetase (ASPTRS), EC 6.1.1.12, 6.1.1.23
   ATP + L-Aspartate + tRNA(Asp) => Diphosphate + AMP + L-Aspartyl-tRNA(Asp)  (cytosol)

6. Alanyl-tRNA synthetase (ALATRS), EC 6.1.1.7
   ATP + L-Alanine + tRNA(Ala) => Diphosphate + AMP + L-Alanyl-tRNA(Ala)  (cytosol)

7. Asparaginyl-tRNA synthetase (ASNTRS), EC 6.1.1.22
   ATP + L-Asparagine + tRNA(Asn) => Diphosphate + AMP + L-Asparaginyl-tRNA(Asn)  (cytosol)

8. Arginyl-tRNA synthetase (ARGTRS), EC 6.1.1.19
   ATP + L-Arginine + tRNA(Arg) => Diphosphate + AMP + L-Arginyl-tRNA(Arg)  (cytosol)

9. Lysyl-tRNA synthetase (LYSTRS), EC 6.1.1.6
   ATP + L-Lysine + tRNA(Lys) => Diphosphate + AMP + L-Lysine-tRNA (Lys)  (cytosol)

10. Isoleucyl-tRNA synthetase (ILETRS), EC 6.1.1.5
   ATP + L-Isoleucine + tRNA(Ile) => Diphosphate + AMP + L-Isoleucyl-tRNA(Ile)  (cytosol)

11. Leucyl-tRNA synthetase (LEUTRS), EC 6.1.1.4
   ATP + L-Leucine + tRNA(Leu) => Diphosphate + AMP + L-Leucyl-tRNA(Leu)  (cytosol)

12. Glycyl-tRNA synthetase (GLYTRS), EC 6.1.1.14
   ATP + Glycine + tRNA(Gly) => Diphosphate + AMP + Glycyl-tRNA(Gly)  (cytosol)

13. Histidyl-tRNA synthetase (HISTRS), EC 6.1.1.21
   ATP + L-Histidine + tRNA(His) => Diphosphate + AMP + L-Histidyl-tRNA(His)  (cytosol)

14. Cysteinyl-tRNA synthetase (CYSTRS), EC 6.1.1.15, 6.1.1.16
   ATP + L-Cysteine + tRNA(Cys) => Diphosphate + AMP + L-Cysteinyl-tRNA(Cys)  (cytosol)

15. Methionyl-tRNA synthetase (METTRS), EC 6.1.1.10
   ATP + L-Methionine + tRNA(Met) => Diphosphate + AMP + L-Methionyl-tRNA (Met)  (cytosol)

16. Methionyl-tRNA formyltransferase (FMETTRS), EC 2.1.2.9
   10-Formyltetrahydrofolate + L-Methionyl-tRNA (Met) => H+ + 5,6,7,8-Tetrahydrofolate + N-Formylmethionyl-tRNA  (cytosol)

17. tyrosyl-tRNA synthetase (TYRTRS), EC 6.1.1.1
   ATP + L-Tyrosine + tRNA(Tyr) => Diphosphate + AMP + L-Tyrosyl-tRNA(Tyr)  (cytosol)

18. Valyl-tRNA synthetase (VALTRS), EC 6.1.1.9
   ATP + L-Valine + tRNA(Val) => Diphosphate + AMP + L-Valyl-tRNA(Val)  (cytosol)

19. Phenylalanyl-tRNA synthetase (PHETRS), EC 6.1.1.20
   ATP + L-Phenylalanine + tRNA(Phe) <=> Diphosphate + AMP + L-Phenylalanyl-tRNA(Phe)  (cytosol)